One subsystem of AGORA2 Lactococcus garvieae UNIUD074, a genome-scale metabolic model of Lactococcus garvieae UNIUD074, version 2.01: 6 reactions and 14 genes.
Reactions are grouped by the subsystem they have in other AGORA2 strains.

1. 2-Hydroxybutyrate:NAD+ Oxidoreductase, EC 1.1.1.27
   2-Hydroxybutyrate + Nicotinamide adenine dinucleotide <-> 2-Oxobutanoate + proton + Nicotinamide adenine dinucleotide - reduced  (cytoplasm)
   Genes: GEQ_RS0110650 or GEQ_RS0109540 or GEQ_RS0100605 or I6G86_RS08485 or WP_019299756.1
   Rhea 36374; KEGG R01000; MetaNetX MNXR94796

2. 2-Oxobutanoate formate lyase, EC 2.3.1.54
   2-Oxobutanoate + Coenzyme A -> Formate + Propanoyl-CoA  (cytoplasm)
   Genes: GEQ_RS0103000
   MetaNetX MNXR3938

3. Phosphate acetyltransferase, EC 2.3.1.8
   hydrogenphosphate + Propanoyl-CoA -> Coenzyme A + Propanoyl phosphate  (cytoplasm)
   Genes: pta or GEQ_RS0106930
   MetaNetX MNXR4501

4. Propionate kinase, EC 2.7.2.1
   ADP + Propanoyl phosphate <-> ATP + Propionate  (cytoplasm)
   Genes: GEQ_RS0101745 or WP_003133320.1 or WP_003133318.1 or GEQ_RS0101740
   MetaNetX MNXR4375

5. S 2 Methyl 3 oxopropanoyl CoA pyruvate carboxyltransferase
   (S)-methylmalonyl-CoA(5-) + Pyruvate <-> Oxaloacetate + Propanoyl-CoA  (cytoplasm)
   Genes: WP_019299444.1 or GEQ_RS0106700
   MetaNetX MNXR84576

6. Malonyl CoA pyruvate carboxytransferase
   Malonyl-CoA + Pyruvate <-> Acetyl-CoA + Oxaloacetate  (cytoplasm)
   Genes: WP_019299444.1 or GEQ_RS0106700
   MetaNetX MNXR14578

Genes: GEQ_RS0110650, GEQ_RS0109540, GEQ_RS0100605, I6G86_RS08485, WP_019299756.1, WP_019299444.1, GEQ_RS0106700, GEQ_RS0103000, GEQ_RS0101745, WP_003133320.1, WP_003133318.1, GEQ_RS0101740, pta, GEQ_RS0106930

Subsystem: Propanoate metabolism